KBase model GCF_000233775.1: D-Glutamine and D-glutamate metabolism
Organism: Thermovirga lienii DSM 17291
3 reactions and 2 genes.
The model file names no subsystems; reactions are grouped by the subsystem or pathway that their identifiers have in BiGG, VMH, KEGG or MetaCyc, so a group may be only a fragment of its pathway.

1. UDP-N-acetylmuramate:L-alanine ligase (ADP-forming), EC 6.3.2.8
   ATP + L-Alanine + UDP-MurNAc => ADP + Phosphate + H+ + UDP-N-acetylmuramoyl-L-alanine  (cytosol)
   Genes: TLIE_RS05050

2. UDP-N-acetylmuramoyl-L-alanine:D-glutamate ligase(ADP-forming), EC 6.3.2.9
   ATP + D-Glutamate + UDP-N-acetylmuramoyl-L-alanine => ADP + Phosphate + H+ + UDP-N-acetylmuramoyl-L-alanyl-D-glutamate  (cytosol)
   Genes: TLIE_RS05035

3. glutamate racemase, EC 5.1.1.3
   L-Glutamate => D-Glutamate  (cytosol)

Genes: TLIE_RS05050, TLIE_RS05035